Organism: Rattus norvegicus
Category: Metabolic

Reactions and transport:
1. NADH + Dihydroxyacetone phosphate + Hydrogen Ion => NAD + Glycerol 3-phosphate; catalyst: Glycerol-3-phosphate dehydrogenase [NAD(+)], cytoplasmic (Gpd1l)
2. Eicosanoyl-CoA + Glycerol 3-phosphate => Coenzyme A + LPA(20:0/0:0); catalyst: Glycerol-3-phosphate acyltransferase 2, mitochondrial (Gpat2)
3. Transport: LPA(20:0/0:0) [Mitochondrial Outer Membrane] => LPA(20:0/0:0) [Endoplasmic Reticulum Membrane]
4. LPA(20:0/0:0) + Pentadecanoyl-CoA => Coenzyme A + PA(20:0/15:0); catalyst: 1-acylglycerol-3-phosphate O-acyltransferase 1
5. Water + PA(20:0/15:0) => DG(20:0/15:0/0:0) + Phosphate; catalyst: Lipin 2
6. Lauroyl-CoA + DG(20:0/15:0/0:0) => Coenzyme A + TG(20:0/15:0/12:0); catalyst: Diacylglycerol O-acyltransferase (Dgat1)

Linked pathways:
Glycolysis via Dihydroxyacetone phosphate

Proteins:
Glycerol-3-phosphate dehydrogenase [NAD(+)] (Gpd1l, D3ZAP9); Glycerol-3-phosphate acyltransferase 2, mitochondrial (Gpat2, D3ZI76); 1-acylglycerol-3-phosphate O-acyltransferase 1; Lipin 2; Diacylglycerol O-acyltransferase 1 (Dgat1, Q9ERM3)

Metabolites:
Coenzyme A; DG(20:0/15:0/0:0); Dihydroxyacetone phosphate; Eicosanoyl-CoA; Glycerol 3-phosphate; Hydrogen Ion; LPA(20:0/0:0); Lauroyl-CoA; NAD; NADH; PA(20:0/15:0); Pentadecanoyl-CoA; Phosphate; TG(20:0/15:0/12:0); Water

Description:
A triglyceride (TG, triacylglycerol, TAG, or triacylglyceride) is an ester derived from glycerol and three fatty acids. Triglycerides are the main constituents of body fat in humans and other animals, as well as vegetable fat. They are also present in the blood to enable the bidirectional transference of adipose fat and blood glucose from the liver, and are a major component of human skin oils (Wikipedia). De novo biosynthesis of triglycerides is also known as the phosphatidic acid pathway, and it is mainly associated with the liver and adipose tissue. All membrane-localized enzymes are coloured dark green in the image. First, dihydroxyacetone phosphate (or glycerone phosphate) from glycolysis is used by the cytosolic enzyme glycerol-3-phosphate dehydrogenase [NAD(+)] to synthesize sn-glycerol 3-phosphate. Second, the mitochondrial outer membrane enzyme glycerol-3-phosphate acyltransferase esterifies an acyl-group to the sn-1 position of sn-glycerol 3-phosphate to form 1-acyl-sn-glycerol 3-phosphate (lysophosphatidic acid or LPA). The next three steps are localized to the endoplasmic reticulum membrane. The enzyme 1-acyl-sn-glycerol-3-phosphate acyltransferase converts LPA into phosphatidic acid (1,2-diacyl-sn-glycerol 3-phosphate) by esterifying an acyl-group to the sn-2 position of the glycerol backbone. Next, magnesium-dependent phosphatidate phosphatase catalyzes the conversion of phosphatidic acid into diacylglycerol. Last, the enzyme diacylglycerol O-acyltransferase synthesizes triacylglycerol from diacylglycerol and a fatty acyl-CoA.

Pathway: De Novo Triacylglycerol Biosynthesis TG(20:0/15:0/12:0) (SMP0104627, PW105668)